One subsystem of KBase model GCF_000248095.2, a genome-scale metabolic model of Limosilactobacillus mucosae LM1: 40 reactions and 39 genes.
The model file names no subsystems; reactions are grouped by the subsystem or pathway that their identifiers have in BiGG, VMH, KEGG or MetaCyc, so a group may be only a fragment of its pathway.

1. L-methionine R-oxide transport via ABC system
   H2O [cytosol] + ATP [cytosol] + L-methionine R-oxide [extracellular space] → ADP [cytosol] + Phosphate [cytosol] + H+ [cytosol] + L-methionine R-oxide [cytosol]
   Genes: LBLM1_RS04420 and LBLM1_RS08520 and LBLM1_RS08530

2. Lead (Pb+2) ABC transporter
   H2O [cytosol] + ATP [cytosol] + Pb [cytosol] → ADP [cytosol] + Phosphate [cytosol] + H+ [cytosol] + Pb [extracellular space]
   Genes: LBLM1_RS03540 and LBLM1_RS02365 and LBLM1_RS03175 and LBLM1_RS01400 and LBLM1_RS03315 and LBLM1_RS03340

3. glycine transport in/out via proton symport, EC 2.A.3.1.-
   Glycine [extracellular space] + H+ [extracellular space] ⇌ Glycine [cytosol] + H+ [cytosol]
   Genes: LBLM1_RS10495 and LBLM1_RS02360

4. salicin transport via PEP:Pyr PTS
   Phosphoenolpyruvate [cytosol] + Salicin [extracellular space] ⇌ Pyruvate [cytosol] + Salicin-6P [cytosol]
   Genes: LBLM1_RS00395 and LBLM1_RS01860

5. Branched chain amino acid:H+ symporter (Leucine)
   H+ [extracellular space] + L-Leucine [extracellular space] ⇌ H+ [cytosol] + L-Leucine [cytosol]
   Genes: LBLM1_RS10580 and LBLM1_RS09515

6. Ammonia transport via diffusion
   NH3 [extracellular space] ⇌ NH3 [cytosol]
   Genes: LBLM1_RS00570

7. cytochrome oxidase bo3 (ubiquinol-8: 2.5 protons)
   0.5 O2 [cytosol] + 2.5 H+ [cytosol] + Ubiquinol-8 [cytosol] → H2O [cytosol] + 2.5 H+ [extracellular space] + Ubiquinone-8 [cytosol]
   Genes: (LBLM1_RS04105 and LBLM1_RS04110) or (LBLM1_RS04115 and LBLM1_RS04120)

8. Choline ABC transport
   H2O [cytosol] + ATP [cytosol] + Choline sulfate [extracellular space] → ADP [cytosol] + Phosphate [cytosol] + H+ [cytosol] + Choline sulfate [cytosol]
   Genes: LBLM1_RS04315 and LBLM1_RS04310 and LBLM1_RS04305 and LBLM1_RS04300

9. Branched chain amino acid:H+ symporter (Isoleucine)
   H+ [extracellular space] + L-Isoleucine [extracellular space] ⇌ H+ [cytosol] + L-Isoleucine [cytosol]
   Genes: LBLM1_RS10580 and LBLM1_RS09515

10. D-serine transport via proton symport, EC 2.A.3.1.-
   H+ [extracellular space] + D-Serine [extracellular space] ⇌ H+ [cytosol] + D-Serine [cytosol]
   Genes: LBLM1_RS10495 and LBLM1_RS02360

11. SERt2, EC 2.A.42.-.-
   L-Serine [extracellular space] + H+ [extracellular space] ⇌ L-Serine [cytosol] + H+ [cytosol]
   Genes: LBLM1_RS10495 and LBLM1_RS02360

12. Xanthine ion-coupled transport, EC 2.A.40.-.-
   H+ [extracellular space] + XAN [extracellular space] ⇌ H+ [cytosol] + XAN [cytosol]
   Genes: LBLM1_RS00530

13. allantoin transport in via proton symport
   H+ [extracellular space] + Allantoin [extracellular space] ⇌ H+ [cytosol] + Allantoin [cytosol]
   Genes: LBLM1_RS06840

14. riboflavin transport in via proton symport
   H+ [extracellular space] + Riboflavin [extracellular space] ⇌ H+ [cytosol] + Riboflavin [cytosol]
   Genes: LBLM1_RS06665

15. D-alanine transport via proton symport, EC 2.A.3.1.-
   H+ [extracellular space] + D-Alanine [extracellular space] ⇌ H+ [cytosol] + D-Alanine [cytosol]
   Genes: (LBLM1_RS10495 and LBLM1_RS02360) or (LBLM1_RS10495 and LBLM1_RS02360)

16. cytosine transport in via proton symport
   H+ [extracellular space] + Cytosine [extracellular space] ⇌ H+ [cytosol] + Cytosine [cytosol]
   Genes: LBLM1_RS06840

17. Na+/malate symporter
   L-Malate [extracellular space] + Na+ [extracellular space] ⇌ L-Malate [cytosol] + Na+ [cytosol]
   Genes: LBLM1_RS01170

18. Maltose permease MAL31, EC 2.A.56.-.-
   H+ [extracellular space] + L-Malate [extracellular space] ⇌ H+ [cytosol] + L-Malate [cytosol]
   Genes: LBLM1_RS01170

19. Thiamine transporter
   H+ [extracellular space] + Thiamin [extracellular space] ⇌ H+ [cytosol] + Thiamin [cytosol]
   Genes: LBLM1_RS06840

20. monosaccharide-transporting ATPase, EC 3.6.3.17
   H2O [cytosol] + ATP [cytosol] + Thyminose [extracellular space] → ADP [cytosol] + Phosphate [cytosol] + H+ [cytosol] + Thyminose [cytosol]
   Genes: LBLM1_RS00560

21. ZN2t4
   Zn2+ [cytosol] + H+ [extracellular space] + K+ [extracellular space] ⇌ Zn2+ [extracellular space] + H+ [cytosol] + K+ [cytosol]
   Genes: LBLM1_RS01330

22. Proton sodium antiport
   H+ [cytosol] + Na+ [extracellular space] ⇌ H+ [extracellular space] + Na+ [cytosol]
   Genes: (LBLM1_RS07365 and LBLM1_RS04685 and LBLM1_RS04695 and LBLM1_RS05390) or (LBLM1_RS07365 and LBLM1_RS04685 and LBLM1_RS04695 and LBLM1_RS05390)

23. cobalt transport in/out via permease (no H+)
   Co2+ [cytosol] ⇌ Co2+ [extracellular space]
   Genes: LBLM1_RS00535

24. L-methionine S-oxide transport via ABC system
   H2O [cytosol] + ATP [cytosol] + L-Methionine S-oxide [extracellular space] → ADP [cytosol] + Phosphate [cytosol] + H+ [cytosol] + L-Methionine S-oxide [cytosol]
   Genes: LBLM1_RS04420 and LBLM1_RS08520 and LBLM1_RS08530

25. chlorideion transport out via diffusion
   Cl- [cytosol] ⇌ Cl- [extracellular space]
   Genes: LBLM1_RS01045

26. Transport of a-ketoglutarate, extracellular, EC 2.A.1.6.-
   2-Oxoglutarate [extracellular space] + H+ [extracellular space] ⇌ 2-Oxoglutarate [cytosol] + H+ [cytosol]
   Genes: LBLM1_RS01170

27. cadminum transport out via antiport
   H+ [extracellular space] + K+ [extracellular space] + Cd2+ [cytosol] ⇌ H+ [cytosol] + K+ [cytosol] + Cd2+ [extracellular space]
   Genes: LBLM1_RS01330

28. Hypoxanthine ion-coupled transport
   H+ [extracellular space] + HYXN [extracellular space] ⇌ H+ [cytosol] + HYXN [cytosol]
   Genes: LBLM1_RS07685

29. D-ribose transport out via ABC system, EC 3.A.1.2.-
   H2O [cytosol] + ATP [cytosol] + D-Ribose [cytosol] → ADP [cytosol] + Phosphate [cytosol] + H+ [cytosol] + D-Ribose [extracellular space]
   Genes: LBLM1_RS00560

30. Biotin ABC transporter
   H2O [cytosol] + ATP [cytosol] + BIOT [extracellular space] → ADP [cytosol] + Phosphate [cytosol] + H+ [cytosol] + BIOT [cytosol]
   Genes: LBLM1_RS09330

31. O2 transport via diffusion
   O2 [extracellular space] ⇌ O2 [cytosol]

32. L-valine transport in via proton symport
   H+ [extracellular space] + L-Valine [extracellular space] ⇌ H+ [cytosol] + L-Valine [cytosol]
   Genes: LBLM1_RS10580 and LBLM1_RS09515

33. Uracil permease, EC 2.A.40.-.-
   H+ [extracellular space] + Uracil [extracellular space] ⇌ H+ [cytosol] + Uracil [cytosol]
   Genes: LBLM1_RS06840 or LBLM1_RS08620

34. CO2 transporter via diffusion
   CO2 [extracellular space] ⇌ CO2 [cytosol]

35. transport of 4-hydroxybenzyl alcohol [extraorganism-cytosol](passive)
   4-Hydroxy-benzylalcohol [cytosol] → 4-Hydroxy-benzylalcohol [extracellular space]

36. sulfate transport in via proton symport, EC 2.A.53.-.-
   Sulfate [extracellular space] + H+ [extracellular space] → Sulfate [cytosol] + H+ [cytosol]

37. Copper transport via ABC system
   H2O [cytosol] + ATP [cytosol] + Cu2+ [extracellular space] → ADP [cytosol] + Phosphate [cytosol] + Cu2+ [cytosol] + H+ [cytosol]
   Genes: LBLM1_RS03540 and LBLM1_RS02365 and LBLM1_RS03175 and LBLM1_RS01400 and LBLM1_RS03315 and LBLM1_RS03340

38. Copper-transporting ATPase, EC 3.6.3.-, 3.6.3.4, 3.A.3.-.-
   H2O [cytosol] + ATP [cytosol] + Cu2+ [cytosol] → ADP [cytosol] + Phosphate [cytosol] + Cu2+ [extracellular space] + H+ [cytosol]
   Genes: LBLM1_RS03540 and LBLM1_RS02365 and LBLM1_RS03175 and LBLM1_RS01400 and LBLM1_RS03315 and LBLM1_RS03340

39. Mg2+-importing ATPase, EC 3.6.3.2, 7.2.2.m
   H2O [cytosol] + ATP [cytosol] + Mg [extracellular space] → ADP [cytosol] + Phosphate [cytosol] + H+ [cytosol] + Mg [cytosol]

40. magnesium transport in/out via permease (no H+), EC 1.A.35.-.-
   Mg [cytosol] ⇌ Mg [extracellular space]
   Genes: LBLM1_RS00535

Genes: LBLM1_RS04420, LBLM1_RS08520, LBLM1_RS08530, LBLM1_RS03540, LBLM1_RS02365, LBLM1_RS03175, LBLM1_RS01400, LBLM1_RS03315, LBLM1_RS03340, LBLM1_RS10495, LBLM1_RS02360, LBLM1_RS00395, LBLM1_RS01860, LBLM1_RS10580, LBLM1_RS09515, LBLM1_RS00570, LBLM1_RS04105, LBLM1_RS04110, LBLM1_RS04115, LBLM1_RS04120, LBLM1_RS04315, LBLM1_RS04310, LBLM1_RS04305, LBLM1_RS04300, LBLM1_RS00530, LBLM1_RS06840, LBLM1_RS06665, LBLM1_RS01170, LBLM1_RS00560, LBLM1_RS01330, LBLM1_RS07365, LBLM1_RS04685, LBLM1_RS04695, LBLM1_RS05390, LBLM1_RS00535, LBLM1_RS01045, LBLM1_RS07685, LBLM1_RS09330, LBLM1_RS08620

Subsystem: Transport